Pyrimidine metabolism in Homo sapiens
Subsystem of model_modified (SysBioChalmers/EnzymeConstrained_humanModels), a genome-scale metabolic model of Homo sapiens. It holds 56 reactions and 58 genes.

reaction | equation | compartment | EC | gene rule | PMID
HMR_4030 | ADP + CTP <=> ATP + CDP | mitochondria | 2.7.4.6 | NME1-NME2 or NME3 or NME4 or NME7 or NME6 or NME1 or NME2 | -
HMR_4670 | ADP + dCTP <=> ATP + dCDP | cytosol | 2.7.4.6 | NME1-NME2 or NME3 or NME4 or NME7 or NME6 or NME1 or NME2 | -
HMR_4512 | ADP + dCDP <=> ATP + dCMP | cytosol | 2.7.4.14 | CMPK1 | -
HMR_4510 | dCMP + H2O => deoxycytidine + Pi | cytosol | 3.1.3.5 | NT5C2 or NT5C3A or NT5C or NT5E or NT5C3B or RBAK | -
HMR_4513 | ATP + deoxycytidine => ADP + dCMP | cytosol | 2.7.1.74 | DCK | -
HMR_4514 | deoxycytidine + H2O => deoxyuridine + NH3 | cytosol | 3.5.4.14 | CDA | -
HMR_6623 | deoxyuridine + dGTP => dGDP + dUMP | cytosol | 2.7.1.21 | TK1 | -
HMR_4642 | dUMP + H2O => deoxyuridine + Pi | cytosol | 3.1.3.- | NT5C | -
HMR_4644 | 5,10-methylene-THF + dUMP <=> dihydrofolate + dTMP | cytosol | 2.1.1.45 | TYMS | -
HMR_4056 | dTMP + H2O => Pi + thymidine | cytosol | 3.1.3.5, 3.1.3.35 | NT5C2 or NT5C3A or NT5C or NT5E or NT5C3B or RBAK | -
HMR_4485 | 2-deoxy-D-ribose-1-phosphate + thymine <=> Pi + thymidine | cytosol | 2.4.2.1, 2.4.2.4 | TYMP or PNP | -
HMR_4637 | ADP + dTDP <=> ATP + dTMP | cytosol | 2.7.4.12, 2.7.4.9 | DTYMK | -
HMR_4673 | ADP + dUTP <=> ATP + dUDP | cytosol | 2.7.4.6 | NME1-NME2 or NME3 or NME4 or NME7 or NME6 or NME1 or NME2 | -
HMR_4675 | ATP + dUDP => ADP + dUTP | mitochondria | 2.7.4.6 | NME1-NME2 or NME3 or NME4 or NME7 or NME6 or NME1 or NME2 | -
HMR_4643 | dUTP + H2O => dUMP + PPi | mitochondria | 3.6.1.23, 3.6.1.19 | ITPA or DUT | -
HMR_6621 | dUTP + H2O + oxidized thioredoxin <=> thioredoxin + UTP | mitochondria | 1.17.4.1 | RRM2B or TXN or RRM1 or RRM2 | -
HMR_6615 | dADP + dTTP <=> dATP + dTDP | mitochondria | 2.7.4.6 | NME1-NME2 or NME3 or NME4 or NME7 or NME6 or NME1 or NME2 | -
HMR_6612 | dADP + dTDP <=> dATP + dTMP | mitochondria | 2.7.4.9 | DTYMK | -
HMR_4484 | dTMP + H2O => Pi + thymidine | mitochondria | 3.1.3.5, 3.1.3.35 | NT5C2 or NT5C3A or NT5C or NT5E or NT5C3B or RBAK | -
HMR_6616 | dADP + dTTP <=> dATP + dTDP | nucleus | 2.7.4.6 | NME1-NME2 or NME3 or NME4 or NME7 or NME6 or NME1 or NME2 | -
HMR_3931 | H+ + NADPH + oxidized thioredoxin => NADP+ + thioredoxin | cytosol | 1.8.1.9 | TXNRD2 or TXNRD3 or TXNRD1 | -
HMR_4008 | ADP + UDP <=> ATP + UMP | cytosol | 2.7.4.14, 2.7.4.4 | CMPK1 | -
HMR_3970 | H2O + UMP => Pi + uridine | cytosol | 3.1.3.5 | NT5C3A | -
HMR_3969 | ITP + uridine => IDP + UMP | cytosol | 2.7.1.48 | UCK1 or UCK2 | -
HMR_4579 | Pi + uridine <=> ribose-1-phosphate + uracil | cytosol | 2.4.2.3 | UPP1 | -
HMR_4343 | PRPP + uracil => PPi + UMP | cytosol | 2.4.2.9 | UPRT | -
HMR_5299 | ATP + uridine => ADP + UMP | cytosol | 2.7.1.48 | UCK1 or UCK2 or UCKL1 | -
HMR_5352 | dUTP + uridine => dUDP + UMP | cytosol | 2.7.1.48 | UCK1 or UCK2 or UCKL1 | -
HMR_4034 | 2 ATP + glutamine + H+ + H2O + HCO3- => 2 ADP + carbamoyl-phosphate + glutamate + Pi | cytosol | 6.3.5.5 | CAD | -
HMR_4050 | N-carbamoyl-L-aspartate + Pi <=> aspartate + carbamoyl-phosphate | cytosol | 2.1.3.2 | CAD | -
HMR_4036 | orotidine-5-phosphate => CO2 + UMP | cytosol | 4.1.1.23 | UMPS | -
HMR_4059 | H2O + UDP => Pi + UMP | endoplasmic reticulum | 3.6.1.5, 3.6.1.6 | ENTPD2 or ENTPD1 or CANT1 or ENTPD5 or ENTPD4 or ENTPD6 | -
HMR_4060 | H2O + UDP => Pi + UMP | extracellular | 3.6.1.5, 3.6.1.6 | ENTPD2 or ENTPD1 or CANT1 or ENTPD5 or ENTPD4 or ENTPD6 | -
HMR_4127 | H2O + UDP-glucose => glucose-1-phosphate + UMP | cytosol | 3.6.1.8, 3.6.1.9, 3.6.1.45 | ENPP3 or NUDT14 or ENPP1 | -
HMR_4177 | CMP + H2O => cytidine + Pi | cytosol | 3.1.3.5 | NT5C2 or NT5C3A or NT5C or NT5E or NT5C3B or RBAK | -
HMR_4182 | cytidine + GTP => CMP + GDP | cytosol | 2.7.1.- | FAM20B or FN3KRP or NOL9 or FN3K or FGGY | -
HMR_4580 | cytidine + H2O => NH3 + uridine | cytosol | 3.5.4.5 | CDA | -
HMR_4676 | cytidine + dUTP => CMP + dUDP | cytosol | 2.7.1.48 | UCK1 or UCK2 or UCKL1 | -
HMR_4179 | CMP + H2O => cytidine + Pi | extracellular | 3.1.3.5 | NT5C2 or NT5C3A or NT5C or NT5E or NT5C3B or RBAK | -
HMR_4192 | CTP + H2O => CDP + Pi | extracellular | 3.6.1.5 | ENTPD1 | -
HMR_4183 | CDP + H2O => CMP + Pi | extracellular | 3.6.1.5 | ENTPD1 | -
HMR_4210 | PEP + UDP => pyruvate + UTP | cytosol | 2.7.1.40 | PKM or PKLR | -
HMR_6627 | dTDP + PEP <=> dTTP + pyruvate | cytosol | 2.7.1.40 | PKM or PKLR | -
HMR_6614 | dADP + dTTP <=> dATP + dTDP | cytosol | 2.7.4.6 | NME1-NME2 or NME3 or NME4 or NME7 or NME6 or NME1 or NME2 | -
HMR_4635 | ADP + dTTP <=> ATP + dTDP | cytosol | 2.7.4.6 | NME1-NME2 or NME3 or NME4 or NME7 or NME6 or NME1 or NME2 | -
HMR_4006 | ADP + UTP <=> ATP + UDP | cytosol | 2.7.4.6 | NME1-NME2 or NME3 or NME4 or NME7 or NME6 or NME1 or NME2 | -
HMR_4032 | ATP + NH3 + UTP => ADP + CTP + Pi | cytosol | 6.3.4.2 | CTPS2 or CTPS1 | -
HMR_4028 | ADP + CTP <=> ATP + CDP | cytosol | 2.7.4.6 | NME1-NME2 or NME3 or NME4 or NME7 or NME6 or NME1 or NME2 | -
HMR_4194 | ATP + glutamine + H2O + UTP => ADP + CTP + glutamate + Pi | cytosol | 6.3.4.2 | CTPS2 or CTPS1 | -
HMR_4346 | 5,6-Dihydrouracil + H2O => 3-ureidopropionate | cytosol | 3.5.2.2 | DPYSL2 | -
HMR_4577 | orotidine-5-phosphate + PPi <=> orotate + PRPP | cytosol | 2.4.2.10 | UMPS | -
HMR_4575 | (S)-dihydroorotate [cytosol] + ubiquinone [mitochondria] <=> orotate [cytosol] + ubiquinol [mitochondria] | several | 1.3.5.2, 1.3.1.14 | DHODH | -
HMR_4608 | (S)-dihydroorotate + H2O <=> N-carbamoyl-L-aspartate | cytosol | 3.5.2.3 | CAD | -
HMR_6622 | thioredoxin + UTP => dUTP + H2O + oxidized thioredoxin | nucleus | 1.17.4.1 | RRM2B or TXN or RRM1 or RRM2 | -
HMR_6624 | deoxyuridine + dGTP => dGDP + dUMP | mitochondria | 2.7.1.21 | TK2 | -
HMR_8072 | 2-deoxy-D-ribose-1-phosphate + H2O => deoxyribose + Pi | cytosol | - | - | -

Genes: NME1-NME2, NME3, NME4, NME7, NME6, NME1, NME2, TXNRD2, TXNRD3, TXNRD1, UCK1, UCK2, NT5C3A, CMPK1, CTPS2, CTPS1, CAD, UMPS, NT5C2, NT5C, NT5E, NT5C3B, RBAK, ENTPD2, ENTPD1, CANT1, ENTPD5, ENTPD4, ENTPD6, ENPP3, NUDT14, ENPP1, FAM20B, FN3KRP, NOL9, FN3K, FGGY, PKM, PKLR, UPRT, DPYSL2, TYMP, PNP, DCK, CDA, UPP1, DHODH, DTYMK, ITPA, DUT, TYMS, UCKL1, RRM2B, TXN, RRM1, RRM2, TK1, TK2